# Cardiolipin Biosynthesis CL(12:0/a-13:0/18:0/21:0) (SMP0191752)

Organism: Homo sapiens
Category: Metabolite Pathway / Metabolic

## Summary
Cardiolipin (CL) is an important component of the inner mitochondrial membrane where it constitutes about 20% of the total lipid composition. It is essential for the optimal function of numerous enzymes that are involved in mitochondrial energy metabolism (Wikipedia). Cardiolipin biosynthesis occurs mainly in the mitochondria, but there also exists an alternative synthesis route for CDP-diacylglycerol that takes place in the endoplasmic reticulum. This second route may supplement this pathway. All membrane-localized enzymes are coloured dark green in the image. First, dihydroxyacetone phosphate (or glycerone phosphate) from glycolysis is used by the cytosolic enzyme glycerol-3-phosphate dehydrogenase [NAD(+)] to synthesize sn-glycerol 3-phosphate. Second, the mitochondrial outer membrane enzyme glycerol-3-phosphate acyltransferase esterifies an acyl-group to the sn-1 position of sn-glycerol 3-phosphate to form 1-acyl-sn-glycerol 3-phosphate (lysophosphatidic acid or LPA). Third, the enzyme 1-acyl-sn-glycerol-3-phosphate acyltransferase converts LPA into phosphatidic acid (PA or 1,2-diacyl-sn-glycerol 3-phosphate) by esterifying an acyl-group to the sn-2 position of the glycerol backbone. PA is then transferred to the inner mitochondrial membrane to continue cardiolipin synthesis. Fourth, magnesium-dependent phosphatidate cytidylyltransferase catalyzes the conversion of PA into CDP-diacylglycerol. Fifth, CDP-diacylglycerol--glycerol-3-phosphate 3-phosphatidyltransferase synthesizes phosphatidylglycerophosphate (PGP). Sixth, phosphatidylglycerophosphatase and protein-tyrosine phosphatase dephosphorylates PGP to form phosphatidylglycerol (PG). Last, cardiolipin synthase catalyzes the synthesis of cardiolipin by transferring a phosphatidyl group from a second CDP-diacylglycerol to PG. It requires a divalent metal cation cofactor.

## References
PMID 16678169, PMID 21173190, PMID 22409430, PMID 18238778, PMID 24549054, PMID 7772607, PMID 14702039, PMID 17974005